Metabolic pathways - Corynebacterium bovis (part 5 of 5)
KEGG pathway cbov01100
Organism: Corynebacterium bovis (Prokaryotes > Bacteria > Actinomycetota > Corynebacterium)
Projected from a reference pathway through KEGG orthologs, so not all of it need apply to this organism.
Only part of this genome's gene assignments is listed here.

Further reactions:
2-Polyprenyl-6-methoxy-1,4-benzoquinone <=> 2-Polyprenyl-3-methyl-6-methoxy-1,4-benzoquinone. 2-Polyprenyl-6-methoxy-1,4-benzoquinone + S-Adenosyl-L-methionine <=> 2-Polyprenyl-3-methyl-6-methoxy-1,4-benzoquinone + S-Adenosyl-L-homocysteine (R08774). Catalysed by demethylmenaquinone methyltransferase / 2-methoxy-6-polyprenyl-1,4-benzoquinol methylase: ubiE.
meso-2,6-Diaminoheptanedioate <=> UDP-N-acetylmuramoyl-L-alanyl-gamma-D-glutamyl-meso-2,6-diaminopimelate. ATP + UDP-N-acetylmuramoyl-L-alanyl-D-glutamate + meso-2,6-Diaminoheptanedioate <=> ADP + Orthophosphate + UDP-N-acetylmuramoyl-L-alanyl-gamma-D-glutamyl-meso-2,6-diaminopimelate (R02788, EC 6.3.2.13). Catalysed by UDP-N-acetylmuramoyl-L-alanyl-D-glutamate--2,6-diaminopimelate ligase: murE (CBOVI_06665).
UDP-N-acetylmuramoyl-L-alanyl-gamma-D-glutamyl-meso-2,6-diaminopimelate <=> UDP-N-acetylmuramoyl-L-alanyl-D-glutamyl-6-carboxy-L-lysyl-D-alanyl-D-alanine. ATP + UDP-N-acetylmuramoyl-L-alanyl-gamma-D-glutamyl-meso-2,6-diaminopimelate + D-Alanyl-D-alanine <=> ADP + Orthophosphate + UDP-N-acetylmuramoyl-L-alanyl-D-glutamyl-6-carboxy-L-lysyl-D-alanyl-D-alanine (R04617, EC 6.3.2.10). Catalysed by UDP-N-acetylmuramoyl-tripeptide--D-alanyl-D-alanine ligase: murF (CBOVI_06660).
UDP-N-acetylmuramoyl-L-alanyl-D-glutamyl-6-carboxy-L-lysyl-D-alanyl-D-alanine <=> Undecaprenyl-diphospho-N-acetylmuramoyl-L-alanyl-D-glutamyl-meso-2,6-diaminopimeloyl-D-alanyl-D-alanine. UDP-N-acetylmuramoyl-L-alanyl-D-glutamyl-6-carboxy-L-lysyl-D-alanyl-D-alanine + di-trans,poly-cis-Undecaprenyl phosphate <=> UMP + Undecaprenyl-diphospho-N-acetylmuramoyl-L-alanyl-D-glutamyl-meso-2,6-diaminopimeloyl-D-alanyl-D-alanine (R05630, EC 2.7.8.13). Catalysed by phospho-N-acetylmuramoyl-pentapeptide-transferase: mraY (CBOVI_06655).
Undecaprenyl-diphospho-N-acetylmuramoyl-L-alanyl-D-glutamyl-meso-2,6-diaminopimeloyl-D-alanyl-D-alanine <=> Undecaprenyl-diphospho-N-acetylmuramoyl-(N-acetylglucosamine)-L-alanyl-D-glutamyl-meso-2,6-diaminopimeloyl-D-alanyl-D-alanine. Undecaprenyl-diphospho-N-acetylmuramoyl-L-alanyl-D-glutamyl-meso-2,6-diaminopimeloyl-D-alanyl-D-alanine + UDP-N-acetyl-alpha-D-glucosamine <=> Undecaprenyl-diphospho-N-acetylmuramoyl-(N-acetylglucosamine)-L-alanyl-D-glutamyl-meso-2,6-diaminopimeloyl-D-alanyl-D-alanine + UDP (R05032, EC 2.4.1.227). Catalysed by UDP-N-acetylglucosamine--N-acetylmuramyl-(pentapeptide) pyrophosphoryl-undecaprenol N-acetylglucosamine transferase: murG (CBOVI_06640).
Sucrose <=> D-Glucose + D-Fructose. Sucrose + H2O <=> D-Fructose + D-Glucose (R00801, EC 3.2.1.26). Catalysed by beta-fructofuranosidase: CBOVI_03745.
alpha,alpha-Trehalose <=> D-Glucose. alpha,alpha-Trehalose + Orthophosphate <=> D-Glucose + beta-D-Glucose 1-phosphate (R02727, EC 2.4.1.64). Catalysed by alpha,alpha-trehalose phosphorylase: treP (CBOVI_01410).
UDP-glucose <=> alpha,alpha'-Trehalose 6-phosphate. UDP-glucose + alpha-D-Glucose 6-phosphate <=> UDP + alpha,alpha'-Trehalose 6-phosphate (R02737, EC 2.4.1.15). Catalysed by trehalose 6-phosphate synthase: otsA (CBOVI_08685).
alpha,alpha'-Trehalose 6-phosphate <=> alpha,alpha-Trehalose. alpha,alpha'-Trehalose 6-phosphate + H2O <=> alpha,alpha-Trehalose + Orthophosphate (R02778, EC 3.1.3.12). Catalysed by trehalose 6-phosphate phosphatase: otsB (CBOVI_08695).
O-Succinyl-L-homoserine <=> 2-Oxobutanoate. O-Succinyl-L-homoserine + H2O <=> 2-Oxobutanoate + Succinate + Ammonia (R00999, EC 2.5.1.48). Catalysed by cystathionine gamma-synthase: metB.
O-Succinyl-L-homoserine <=> L-Homocysteine. O-Succinyl-L-homoserine + Hydrogen sulfide <=> L-Homocysteine + Succinate (R01288, EC 2.5.1.48). Catalysed by cystathionine gamma-synthase: metB.
3-Hydroxyanthranilate <=> Cinnavalininate. 2 3-Hydroxyanthranilate + 4 Oxygen <=> Cinnavalininate + 2 Superoxide + 2 Hydrogen peroxide + 2 H+ (R02670, EC 1.11.1.6). Catalysed by catalase: katA (CBOVI_01130).
Nicotinate D-ribonucleotide <=> Nicotinate. Nicotinate D-ribonucleotide + Diphosphate + ADP + Orthophosphate <=> Nicotinate + 5-Phospho-alpha-D-ribose 1-diphosphate + ATP + H2O + H+ (R01724, EC 6.3.4.21). Catalysed by nicotinate phosphoribosyltransferase: pncB1 (CBOVI_07880).
Nicotinate <=> Nicotinamide. Nicotinamide + H2O <=> Nicotinate + Ammonia (R01268, EC 3.5.1.19). Catalysed by nicotinamidase/pyrazinamidase: CBOVI_03505.
Nicotinate D-ribonucleotide <=> Nicotinate D-ribonucleoside. Nicotinate D-ribonucleotide + H2O <=> Nicotinate D-ribonucleoside + Orthophosphate (R03346, EC 3.1.3.5). Catalysed by 5'-nucleotidase: nagD.
Nicotinate D-ribonucleoside <=> Nicotinate. Nicotinate D-ribonucleoside + Orthophosphate <=> Nicotinate + alpha-D-Ribose 1-phosphate + H+ (R02295, EC 2.4.2.1). Catalysed by purine-nucleoside phosphorylase: punA.
NAD+ <=> NADP+. ATP + NAD+ <=> ADP + NADP+ (R00104, EC 2.7.1.23). Catalysed by NAD+ kinase: ppnK (CBOVI_06125).
dGDP <=> dGTP. dGTP + Pyruvate <=> dGDP + Phosphoenolpyruvate (R01858, EC 2.7.1.40). Catalysed by pyruvate kinase: pyk.
dGDP <=> dGMP. ATP + dGMP <=> ADP + dGDP (R02090, EC 2.7.4.8). Catalysed by guanylate kinase: gmk.
dCDP <=> dCMP. ATP + dCMP <=> ADP + dCDP (R01665, EC 2.7.4.25). Catalysed by CMP/dCMP kinase: cmk.
L-Alanine <=> D-Alanine (R00401, EC 5.1.1.1). Catalysed by alanine racemase: alr (CBOVI_02230).
Indole <=> L-Tryptophan. L-Serine + Indole <=> L-Tryptophan + H2O (R00674, EC 4.2.1.20). Catalysed by tryptophan synthase alpha chain: trpA; tryptophan synthase beta chain: trpB.
O-Phospho-L-serine <=> L-Cysteine. O-Phospho-L-serine + Hydrogen sulfide <=> L-Cysteine + Orthophosphate (R07274, EC 2.5.1.47). Catalysed by cysteine synthase: cysK.
dTTP <=> dTMP. dTTP + H2O <=> dTMP + Diphosphate (R11323, EC 3.6.1.-). Catalysed by nucleoside triphosphate pyrophosphatase: yceF.
Thymidine <=> dTMP. dTMP + H2O <=> Thymidine + Orthophosphate (R01569, EC 3.1.3.5). Catalysed by 5'-nucleotidase: nagD.
Pimeloyl-CoA <=> 6-Carboxyhex-2-enoyl-CoA. Pimeloyl-CoA + NAD+ <=> 6-Carboxyhex-2-enoyl-CoA + NADH + H+ (R05311, EC 1.3.1.62). Catalysed by pimeloyl-CoA dehydrogenase large subunit: mmgC (CBOVI_00345).
3-Hydroxypimeloyl-CoA <=> 3-Oxopimeloyl-CoA. 3-Hydroxypimeloyl-CoA + NAD+ <=> 3-Oxopimeloyl-CoA + NADH + H+ (R05305, EC 1.1.1.35). Catalysed by 3-hydroxyacyl-CoA dehydrogenase / enoyl-CoA hydratase / 3-hydroxybutyryl-CoA epimerase: fadJ.
Biotin <=> Biotinyl-5'-AMP. ATP + Biotin <=> Diphosphate + Biotinyl-5'-AMP (R01074, EC 6.3.4.15). Catalysed by BirA family transcriptional regulator, biotin operon repressor / biotin---[acetyl-CoA-carboxylase] ligase: birA (CBOVI_02615).
Biotinyl-5'-AMP <=> Holo-[carboxylase]. Biotinyl-5'-AMP + Apo-[carboxylase] <=> AMP + Holo-[carboxylase] (R05145, EC 6.3.4.15). Catalysed by BirA family transcriptional regulator, biotin operon repressor / biotin---[acetyl-CoA-carboxylase] ligase: birA.
Urea <=> HCO3-. Urea + 2 H2O <=> HCO3- + 2 Ammonia (R13420, EC 3.5.1.5). Catalysed by urease subunit alpha: ureC (CBOVI_00880); urease subunit beta: ureB (CBOVI_00875); urease subunit gamma: ureA (CBOVI_00865).
HCO3- <=> CO2. HCO3- + H+ <=> CO2 + H2O (R10092, EC 4.2.1.1). Catalysed by carbonic anhydrase: mtcA2 (CBOVI_08775).
Tetrahydrobiopterin <=> 7,8-Dihydrobiopterin. Tetrahydrobiopterin + NADP+ <=> 7,8-Dihydrobiopterin + NADPH + H+ (R11765, EC 1.5.1.3). Catalysed by dihydrofolate reductase: folA.
Sphinganine <=> Dihydroceramide. Dihydroceramide + H2O <=> Fatty acid + Sphinganine (R06518, EC 3.5.1.23). Catalysed by neutral ceramidase: CBOVI_04875.
Phytosphingosine <=> Phytoceramide. Phytoceramide + H2O <=> Fatty acid + Phytosphingosine (R06528, EC 3.5.1.23). Catalysed by neutral ceramidase: CBOVI_04875.
Reduced FMN <=> FMN. Reduced FMN + NADP+ <=> FMN + NADPH + H+ (R05706, EC 1.5.1.38). Catalysed by FMN reductase: CBOVI_08255.
2-Hydroxyhepta-2,4-dienedioate <=> 2,4-Dihydroxyhept-2-enedioate. 2-Hydroxyhepta-2,4-dienedioate + H2O <=> 2,4-Dihydroxyhept-2-enedioate (R06897, EC 4.2.1.-). Catalysed by 2-oxo-hept-3-ene-1,7-dioate hydratase: tesE (CBOVI_08930).
2-Oxohept-3-enedioate <=> 2,4-Dihydroxyhept-2-enedioate. 2-Oxohept-3-enedioate + H2O <=> 2,4-Dihydroxyhept-2-enedioate (R04132, EC 4.2.1.-). Catalysed by 2-oxo-hept-3-ene-1,7-dioate hydratase: tesE.
5-Oxoproline <=> L-Glutamate. ATP + 5-Oxoproline + 2 H2O <=> ADP + Orthophosphate + L-Glutamate (R00251, EC 3.5.2.9). Catalysed by 5-oxoprolinase (ATP-hydrolysing) subunit A: CBOVI_09290.
Propanoate <=> Propanoyl phosphate. ATP + Propanoate <=> ADP + Propanoyl phosphate (R01353, EC 2.7.2.1). Catalysed by acetate kinase: ackA.
D-Tagatose 6-phosphate <=> D-Tagatose 1,6-bisphosphate. D-Tagatose 6-phosphate + ATP <=> D-Tagatose 1,6-bisphosphate + ADP (R03236, EC 2.7.1.11). Catalysed by ATP-dependent phosphofructokinase / diphosphate-dependent phosphofructokinase: pfkA.
myo-Inositol 4-phosphate <=> myo-Inositol. myo-Inositol 4-phosphate + H2O <=> myo-Inositol + Orthophosphate (R01186, EC 3.1.3.25). Catalysed by myo-inositol-1(or 4)-monophosphatase: impA.
Glycerone <=> Glycerol. Glycerol + NAD+ <=> Glycerone + NADH + H+ (R01034, EC 1.1.1.6). Catalysed by glycerol dehydrogenase: gldA (CBOVI_03315).
Putrescine <=> 4-Aminobutyraldehyde. Putrescine + 2-Oxoglutarate <=> 4-Aminobutyraldehyde + L-Glutamate (R01155, EC 2.6.1.82). Catalysed by putrescine aminotransferase: patA.
L-Glutamate 5-semialdehyde <=> L-Glutamate. L-Glutamate 5-semialdehyde + NAD+ + H2O <=> L-Glutamate + NADH + H+ (R00245, EC 1.2.1.88). Catalysed by RHH-type transcriptional regulator, proline utilization regulon repressor / proline dehydrogenase / delta 1-pyrroline-5-carboxylate dehydrogenase: putA.
3'-Phosphoadenylyl sulfate <=> Adenylyl sulfate. 3'-Phosphoadenylyl sulfate + H2O <=> Adenylyl sulfate + Orthophosphate (R00508, EC 3.1.3.7). Catalysed by 3'(2'), 5'-bisphosphate nucleotidase: cysQ (CBOVI_08145).
UDP-L-arabinose <=> UDP-L-arabinofuranose (R09009, EC 5.4.99.9). Catalysed by UDP-galactopyranose mutase: glf.
Lactose <=> alpha-D-Glucose + D-Galactose. Lactose + H2O <=> alpha-D-Glucose + D-Galactose (R01678, EC 3.2.1.23). Catalysed by beta-galactosidase: ebgA (CBOVI_03050).
Raffinose <=> Melibiose. Raffinose + H2O <=> Melibiose + D-Fructose (R02410, EC 3.2.1.26). Catalysed by beta-fructofuranosidase: CBOVI_03745.
Stachyose <=> D-Gal alpha 1->6D-Gal alpha 1->6D-Glucose. Stachyose + H2O <=> D-Gal alpha 1->6D-Gal alpha 1->6D-Glucose + D-Fructose (R03635, EC 3.2.1.26). Catalysed by beta-fructofuranosidase: CBOVI_03745.
sn-Glycerol 3-phosphate <=> Glycerol. sn-Glycerol 3-phosphate + H2O <=> Glycerol + Orthophosphate (R00841, EC 3.1.3.21). Catalysed by glycerol-1-phosphatase: yutF (CBOVI_06140).
sn-Glycerol 3-phosphate <=> Glycerone phosphate. sn-Glycerol 3-phosphate + NAD+ <=> Glycerone phosphate + NADH + H+ (R00842, EC 1.1.1.94). Catalysed by glycerol-3-phosphate dehydrogenase (NAD(P)+): gpsA (CBOVI_04305).
sn-Glycerol 3-phosphate <=> Glycerone phosphate. sn-Glycerol 3-phosphate + NADP+ <=> Glycerone phosphate + NADPH + H+ (R00844, EC 1.1.1.94). Catalysed by glycerol-3-phosphate dehydrogenase (NAD(P)+): gpsA.
sn-Glycerol 3-phosphate <=> Glycerol. ATP + Glycerol <=> ADP + sn-Glycerol 3-phosphate (R00847, EC 2.7.1.30). Catalysed by glycerol kinase: glpK (CBOVI_02570).
sn-Glycerol 3-phosphate <=> Glycerone phosphate. sn-Glycerol 3-phosphate + FAD <=> Glycerone phosphate + FADH2 (R00848, EC 1.1.5.3). Catalysed by glycerol-3-phosphate dehydrogenase: glpD (CBOVI_00700).
Acylglycerone phosphate <=> O-Alkylglycerone phosphate. Acylglycerone phosphate + Long-chain alcohol <=> O-Alkylglycerone phosphate + Long-chain acid anion (R04311, EC 2.5.1.26). Catalysed by alkyldihydroxyacetonephosphate synthase: CBOVI_00705.
1,2-Diacyl-sn-glycerol <=> Phosphatidate. ATP + 1,2-Diacyl-sn-glycerol <=> ADP + Phosphatidate (R02240, EC 2.7.1.107). Catalysed by diacylglycerol kinase (ATP): dagK (CBOVI_00710).
N-Acetyl-D-glucosamine 6-phosphate <=> D-Glucosamine 6-phosphate. N-Acetyl-D-glucosamine 6-phosphate + H2O <=> D-Glucosamine 6-phosphate + Acetate (R02059, EC 3.5.1.25). Catalysed by N-acetylglucosamine-6-phosphate deacetylase: nagA (CBOVI_08075).
CDP-diacylglycerol <=> Phosphatidylglycerophosphate. CDP-diacylglycerol + sn-Glycerol 3-phosphate <=> CMP + Phosphatidylglycerophosphate (R01801, EC 2.7.8.5). Catalysed by CDP-diacylglycerol---glycerol-3-phosphate 3-phosphatidyltransferase: pgsA1 (CBOVI_04730), pgsA2 (CBOVI_05105).
Cardiolipin <=> Phosphatidylglycerol. 2 Phosphatidylglycerol <=> Cardiolipin + Glycerol (R07390, EC 2.7.8.-). Catalysed by cardiolipin synthase A/B: cls (CBOVI_09025).
D-Glucose 6-phosphate <=> D-Glucose. ATP + D-Glucose <=> ADP + D-Glucose 6-phosphate (R00299, EC 2.7.1.2). Catalysed by glucokinase: glkA.
D-Glucose 6-phosphate <=> D-Fructose 6-phosphate (R00771, EC 5.3.1.9). Catalysed by glucose-6-phosphate isomerase: pgi.
D-Glucose 6-phosphate <=> 1D-myo-Inositol 3-phosphate (R07324, EC 5.5.1.4). Catalysed by myo-inositol-1-phosphate synthase: ino1 (CBOVI_10400).
Lactosylceramide <=> Glucosylceramide. Lactosylceramide + H2O <=> Glucosylceramide + D-Galactose (R03355, EC 3.2.1.23). Catalysed by beta-galactosidase: ebgA.
Glutathione <=> Cys-Gly. Glutathione + H2O <=> Cys-Gly + L-Glutamate (R00494, EC 3.4.19.13). Catalysed by gamma-glutamyltranspeptidase / glutathione hydrolase: ggt (CBOVI_06890).
Cys-Gly <=> Glycine + L-Cysteine. Cys-Gly + H2O <=> L-Cysteine + Glycine (R00899, EC 3.4.11.1, 3.4.11.2). Catalysed by leucyl aminopeptidase: pepA1 (CBOVI_03735), pepA2 (CBOVI_06845); aminopeptidase N: pepN2 (CBOVI_07715).
Glutathione <=> (5-L-Glutamyl)-L-amino acid. Glutathione + L-Amino acid <=> Cys-Gly + (5-L-Glutamyl)-L-amino acid (R01262, EC 2.3.2.2). Catalysed by gamma-glutamyltranspeptidase / glutathione hydrolase: ggt.
R-S-Glutathione <=> R-S-Cysteinylglycine. R-S-Glutathione + H2O <=> R-S-Cysteinylglycine + L-Glutamate (R03916, EC 2.3.2.2). Catalysed by gamma-glutamyltranspeptidase / glutathione hydrolase: ggt.
R-S-Cysteinylglycine <=> S-Substituted L-cysteine. R-S-Cysteinylglycine + H2O <=> S-Substituted L-cysteine + Glycine (R04951, EC 3.4.11.1, 3.4.11.2). Catalysed by leucyl aminopeptidase: pepA1, pepA2; aminopeptidase N: pepN2.
Nitroalkane <=> Nitrite. Ethylnitronate + Oxygen + Reduced FMN <=> Acetaldehyde + Nitrite + FMN + H2O (R00025, EC 1.13.12.16). Catalysed by nitronate monooxygenase: CBOVI_00830.
L-Asparagine <=> L-Aspartate. ATP + L-Aspartate + L-Glutamine + H2O <=> AMP + Diphosphate + L-Asparagine + L-Glutamate (R00578, EC 6.3.5.4). Catalysed by asparagine synthase (glutamine-hydrolysing): asnB (CBOVI_06815).
ITP <=> IMP. ITP + H2O <=> IMP + Diphosphate (R00720, EC 3.6.1.66). Catalysed by XTP/dITP diphosphohydrolase: CBOVI_07840.
ITP <=> IDP. ATP + IDP <=> ADP + ITP (R00722, EC 2.7.4.6). Catalysed by nucleoside-diphosphate kinase: ndk.
Ethanol <=> Acetaldehyde. Ethanol + NADP+ <=> Acetaldehyde + NADPH + H+ (R00746, EC 1.1.1.2). Catalysed by alcohol dehydrogenase (NADP+): adhC2 (CBOVI_10335).
Mannitol <=> D-Fructose. Mannitol + NAD+ <=> D-Fructose + NADH + H+ (R00868, EC 1.1.1.67). Catalysed by mannitol 2-dehydrogenase: mtlK (CBOVI_08100).
Dolichyl phosphate D-mannose <=> GDP-mannose + Dolichyl phosphate. GDP-mannose + Dolichyl phosphate <=> GDP + Dolichyl phosphate D-mannose (R01009, EC 2.4.1.83). Catalysed by dolichol-phosphate mannosyltransferase: CBOVI_05800.
D-Ribose <=> D-Ribose 5-phosphate. ATP + D-Ribose <=> ADP + D-Ribose 5-phosphate (R01051, EC 2.7.1.15). Catalysed by ribokinase: rbsK (CBOVI_10440).
O-Acetyl-L-homoserine <=> L-Homocysteine. O-Acetyl-L-homoserine + Hydrogen sulfide <=> L-Homocysteine + Acetate (R01287, EC 2.5.1.49). Catalysed by O-acetylhomoserine (thiol)-lyase: metZ.
Deoxycytidine <=> dCMP. dCMP + H2O <=> Deoxycytidine + Orthophosphate (R01664, EC 3.1.3.5). Catalysed by 5'-nucleotidase: nagD.
(R)-S-Lactoylglutathione <=> (R)-Lactate. (R)-S-Lactoylglutathione + H2O <=> Glutathione + (R)-Lactate (R01736, EC 3.1.2.6). Catalysed by hydroxyacylglutathione hydrolase: CBOVI_05205.
O-Acetyl-L-homoserine <=> L-Homoserine. Acetyl-CoA + L-Homoserine <=> CoA + O-Acetyl-L-homoserine (R01776, EC 2.3.1.31). Catalysed by homoserine O-acetyltransferase/O-succinyltransferase: metX.
O-Acetyl-L-homoserine <=> L-Homocysteine. O-Acetyl-L-homoserine + Thiosulfate + Thioredoxin + H+ <=> L-Homocysteine + Sulfite + Thioredoxin disulfide + Acetate (R02026). Catalysed by cystathionine gamma-synthase: metB; O-acetylhomoserine (thiol)-lyase: metZ.
(S)-Lactaldehyde <=> Methylglyoxal. (S)-Lactaldehyde + NAD+ <=> Methylglyoxal + NADH + H+ (R10715, EC 1.1.1.6). Catalysed by glycerol dehydrogenase: gldA.
Nicotinamide-beta-riboside <=> Nicotinamide. Nicotinamide-beta-riboside + Orthophosphate <=> Nicotinamide + alpha-D-Ribose 1-phosphate (R02294, EC 2.4.2.1). Catalysed by purine-nucleoside phosphorylase: punA.
Nicotinamide-beta-riboside <=> Nicotinamide D-ribonucleotide. Nicotinamide D-ribonucleotide + H2O <=> Nicotinamide-beta-riboside + Orthophosphate (R02323, EC 3.1.3.5). Catalysed by 5'-nucleotidase: nagD.
Nicotinamide D-ribonucleotide <=> NAD+. ATP + Nicotinamide D-ribonucleotide <=> Diphosphate + NAD+ (R00137, EC 2.7.7.18). Catalysed by nicotinate-nucleotide adenylyltransferase: nadD.
Nicotinamide D-ribonucleotide <=> Nicotinate D-ribonucleotide. Nicotinamide D-ribonucleotide + H2O <=> Nicotinate D-ribonucleotide + Ammonia (R02322, EC 3.5.1.42). Catalysed by nicotinamide-nucleotide amidase: cinA (CBOVI_04735).
Deoxyuridine <=> dUMP. dUMP + H2O <=> Deoxyuridine + Orthophosphate (R02102, EC 3.1.3.5). Catalysed by 5'-nucleotidase: nagD.
Deoxyuridine <=> Uracil. Deoxyuridine + Orthophosphate <=> Uracil + 2-Deoxy-D-ribose 1-phosphate (R02484, EC 2.4.2.1). Catalysed by purine-nucleoside phosphorylase: punA.
beta-D-Fructose 6-phosphate <=> alpha-D-Glucose 6-phosphate. alpha-D-Glucose 6-phosphate <=> beta-D-Fructose 6-phosphate (R02740, EC 5.3.1.9). Catalysed by glucose-6-phosphate isomerase: pgi.
2-Deoxy-D-ribose 5-phosphate <=> D-Glyceraldehyde 3-phosphate. 2-Deoxy-D-ribose 5-phosphate <=> D-Glyceraldehyde 3-phosphate + Acetaldehyde (R01066, EC 4.1.2.4). Catalysed by deoxyribose-phosphate aldolase: deoC (CBOVI_01445).
2-Deoxy-D-ribose 5-phosphate <=> Deoxyribose. 2-Deoxy-D-ribose 5-phosphate + ADP <=> Deoxyribose + ATP (R02750, EC 2.7.1.15). Catalysed by ribokinase: rbsK.
3-Oxoacyl-[acyl-carrier protein] <=> (3R)-3-Hydroxyacyl-[acyl-carrier protein]. (3R)-3-Hydroxyacyl-[acyl-carrier protein] + NADP+ <=> 3-Oxoacyl-[acyl-carrier protein] + NADPH + H+ (R02767, EC 1.1.1.100). Catalysed by 3-oxoacyl-[acyl-carrier protein] reductase: fabG2.
UDP-N-acetylmuramoyl-L-alanine <=> UDP-N-acetylmuramoyl-L-alanyl-D-glutamate. ATP + UDP-N-acetylmuramoyl-L-alanine + D-Glutamate <=> ADP + Orthophosphate + UDP-N-acetylmuramoyl-L-alanyl-D-glutamate (R02783, EC 6.3.2.9). Catalysed by UDP-N-acetylmuramoylalanine--D-glutamate ligase: murD (CBOVI_06650).
UDP-N-acetylmuramoyl-L-alanyl-gamma-D-glutamyl-L-lysine <=> UDPMurNAc(oyl-L-Ala-D-gamma-Glu-L-Lys-D-Ala-D-Ala). ATP + UDP-N-acetylmuramoyl-L-alanyl-gamma-D-glutamyl-L-lysine + D-Alanyl-D-alanine <=> ADP + Orthophosphate + UDPMurNAc(oyl-L-Ala-D-gamma-Glu-L-Lys-D-Ala-D-Ala) (R04573, EC 6.3.2.10). Catalysed by UDP-N-acetylmuramoyl-tripeptide--D-alanyl-D-alanine ligase: murF.
UDPMurNAc(oyl-L-Ala-D-gamma-Glu-L-Lys-D-Ala-D-Ala) <=> MurAc(oyl-L-Ala-D-gamma-Glu-L-Lys-D-Ala-D-Ala)-diphospho-undecaprenol. UDPMurNAc(oyl-L-Ala-D-gamma-Glu-L-Lys-D-Ala-D-Ala) + di-trans,poly-cis-Undecaprenyl phosphate <=> UMP + MurAc(oyl-L-Ala-D-gamma-Glu-L-Lys-D-Ala-D-Ala)-diphospho-undecaprenol (R05629, EC 2.7.8.13). Catalysed by phospho-N-acetylmuramoyl-pentapeptide-transferase: mraY.
MurAc(oyl-L-Ala-D-gamma-Glu-L-Lys-D-Ala-D-Ala)-diphospho-undecaprenol <=> Undecaprenyl-diphospho-N-acetylmuramoyl-(N-acetylglucosamine)-L-alanyl-gamma-D-glutamyl-L-lysyl-D-alanyl-D-alanine. MurAc(oyl-L-Ala-D-gamma-Glu-L-Lys-D-Ala-D-Ala)-diphospho-undecaprenol + UDP-N-acetyl-alpha-D-glucosamine <=> Undecaprenyl-diphospho-N-acetylmuramoyl-(N-acetylglucosamine)-L-alanyl-gamma-D-glutamyl-L-lysyl-D-alanyl-D-alanine + UDP (R05662, EC 2.4.1.227). Catalysed by UDP-N-acetylglucosamine--N-acetylmuramyl-(pentapeptide) pyrophosphoryl-undecaprenol N-acetylglucosamine transferase: murG.
Undecaprenyl-diphospho-N-acetylmuramoyl-(N-acetylglucosamine)-L-alanyl-gamma-D-glutamyl-L-lysyl-D-alanyl-D-alanine <=> Undecaprenyl-diphospho-N-acetylmuramoyl-(N-acetylglucosamine)-L-alanyl-D-isoglutaminyl-L-lysyl-D-alanyl-D-alanine. ATP + Undecaprenyl-diphospho-N-acetylmuramoyl-(N-acetylglucosamine)-L-alanyl-gamma-D-glutamyl-L-lysyl-D-alanyl-D-alanine + Ammonia <=> ADP + Orthophosphate + Undecaprenyl-diphospho-N-acetylmuramoyl-(N-acetylglucosamine)-L-alanyl-D-isoglutaminyl-L-lysyl-D-alanyl-D-alanine (R05030, EC 6.3.5.13). Catalysed by lipid II isoglutaminyl synthase (glutamine-hydrolysing): CBOVI_01070; lipid II isoglutaminyl synthase (glutamine-hydrolysing): CBOVI_01075.
XTP <=> Xanthosine 5'-phosphate. XTP + H2O <=> Xanthosine 5'-phosphate + Diphosphate (R02720, EC 3.6.1.66). Catalysed by XTP/dITP diphosphohydrolase: CBOVI_07840.
Pantetheine <=> Pantetheine 4'-phosphate. ATP + Pantetheine <=> ADP + Pantetheine 4'-phosphate (R02971, EC 2.7.1.33). Catalysed by type I pantothenate kinase: coaA.
3-Mercaptolactate <=> Mercaptopyruvate. 3-Mercaptolactate + NAD+ <=> Mercaptopyruvate + NADH + H+ (R03104, EC 1.1.1.27). Catalysed by L-lactate dehydrogenase: ldhA.
UDP-N-acetylmuramoyl-L-alanine <=> UDP-N-acetylmuramate. ATP + UDP-N-acetylmuramate + L-Alanine <=> ADP + Orthophosphate + UDP-N-acetylmuramoyl-L-alanine (R03193, EC 6.3.2.8). Catalysed by UDP-N-acetylmuramate--alanine ligase: murC (CBOVI_06635).
O-Acetyl-L-homoserine <=> L-Cystathionine. O-Acetyl-L-homoserine + L-Cysteine <=> L-Cystathionine + Acetate (R03217, EC 2.5.1.48). Catalysed by cystathionine gamma-synthase: metB.
Cyanate <=> Carbamate. Cyanate + H+ + HCO3- <=> CO2 + Carbamate (R03546, EC 4.2.1.104). Catalysed by cyanate lyase: cynS (CBOVI_10310).
Carbamate <=> Carbamoyl phosphate. ATP + Carbamate <=> ADP + Carbamoyl phosphate (R01395, EC 6.3.5.5). Catalysed by carbamoyl-phosphate synthase large subunit: carB; carbamoyl-phosphate synthase small subunit: carA.
D-Allose 6-phosphate <=> D-Allulose 6-phosphate (R09030, EC 5.3.1.6). Catalysed by ribose 5-phosphate isomerase B: rpiB.
L-Selenocysteine <=> L-Alanine + Hydrogen selenide. L-Selenocysteine + Reduced acceptor <=> Hydrogen selenide + L-Alanine + Acceptor (R03599, EC 4.4.1.16). Catalysed by cysteine desulfurase / selenocysteine lyase: csd (CBOVI_05555).
Phylloquinone <=> Phylloquinol. Phylloquinone + NADH + H+ <=> Phylloquinol + NAD+ (R03816, EC 1.6.5.2). Catalysed by NAD(P)H dehydrogenase (quinone): azoB.
Glutaminyl-tRNA <=> L-Glutamyl-tRNA(Gln). Glutaminyl-tRNA + L-Glutamate + Orthophosphate + ADP <=> L-Glutamyl-tRNA(Gln) + L-Glutamine + ATP + H2O (R03905, EC 6.3.5.7). Catalysed by aspartyl-tRNA(Asn)/glutamyl-tRNA(Gln) amidotransferase subunit A: gatA (CBOVI_04080); aspartyl-tRNA(Asn)/glutamyl-tRNA(Gln) amidotransferase subunit B: gatB (CBOVI_04100); aspartyl-tRNA(Asn)/glutamyl-tRNA(Gln) amidotransferase subunit C: gatC (CBOVI_04075).
3-Hydroxyisovaleryl-CoA <=> 3-Methylcrotonyl-CoA. 3-Hydroxyisovaleryl-CoA <=> 3-Methylcrotonyl-CoA + H2O (R04137, EC 4.2.1.17). Catalysed by enoyl-CoA hydratase: echA8; 3-hydroxyacyl-CoA dehydrogenase / enoyl-CoA hydratase / 3-hydroxybutyryl-CoA epimerase: fadJ.
(2S,3S)-3-Hydroxy-2-methylbutanoyl-CoA <=> 2-Methylacetoacetyl-CoA. (2S,3S)-3-Hydroxy-2-methylbutanoyl-CoA + NAD+ <=> 2-Methylacetoacetyl-CoA + NADH + H+ (R04203, EC 1.1.1.35). Catalysed by 3-hydroxyacyl-CoA dehydrogenase / enoyl-CoA hydratase / 3-hydroxybutyryl-CoA epimerase: fadJ.
(2S,3S)-3-Hydroxy-2-methylbutanoyl-CoA <=> 2-Methylbut-2-enoyl-CoA. (2S,3S)-3-Hydroxy-2-methylbutanoyl-CoA <=> 2-Methylbut-2-enoyl-CoA + H2O (R04204, EC 4.2.1.17). Catalysed by enoyl-CoA hydratase: echA8; 3-hydroxyacyl-CoA dehydrogenase / enoyl-CoA hydratase / 3-hydroxybutyryl-CoA epimerase: fadJ.
2-Methylbut-2-enoyl-CoA <=> (S)-2-Methylbutanoyl-CoA. (S)-2-Methylbutanoyl-CoA + Acceptor <=> 2-Methylbut-2-enoyl-CoA + Reduced acceptor (R03172, EC 1.3.8.7). Catalysed by acyl-CoA dehydrogenase: acrC2.
O-1-Alk-1-enyl-2-acyl-sn-glycero-3-phosphoethanolamine <=> 1-Alkenyl-2-acylglycerol. O-1-Alk-1-enyl-2-acyl-sn-glycero-3-phosphoethanolamine + H2O <=> 1-Alkenyl-2-acylglycerol + Ethanolamine phosphate (R07381, EC 3.1.4.3). Catalysed by phospholipase C: plcN.
L-Selenocysteine <=> L-Selenocystathionine. O-Phosphorylhomoserine + L-Selenocysteine <=> L-Selenocystathionine + Orthophosphate (R04944, EC 2.5.1.48). Catalysed by cystathionine gamma-synthase: metB.
L-Selenocystathionine <=> Selenohomocysteine. L-Selenocystathionine + H2O <=> Selenohomocysteine + Ammonia + Pyruvate (R04941, EC 4.4.1.13). Catalysed by cysteine-S-conjugate beta-lyase: patB.
Selenohomocysteine <=> L-Selenomethionine. Selenohomocysteine + 5-Methyltetrahydropteroyltri-L-glutamate <=> L-Selenomethionine + Tetrahydropteroyltri-L-glutamate (R09365, EC 2.1.1.14). Catalysed by 5-methyltetrahydropteroyltriglutamate--homocysteine methyltransferase: metE.
L-Selenomethionine <=> Selenomethionyl-tRNA(Met). ATP + L-Selenomethionine + tRNA(Met) <=> AMP + Diphosphate + Selenomethionyl-tRNA(Met) (R04773, EC 6.1.1.10). Catalysed by methionyl-tRNA synthetase: metG (CBOVI_03185).
L-Selenocysteine <=> L-Selenocystathionine. O-Succinyl-L-homoserine + L-Selenocysteine <=> L-Selenocystathionine + Succinate (R04946, EC 2.5.1.48). Catalysed by cystathionine gamma-synthase: metB.
Propane-1,2-diol <=> Hydroxyacetone. Propane-1,2-diol + NAD+ <=> Hydroxyacetone + NADH + H+ (R10717, EC 1.1.1.6). Catalysed by glycerol dehydrogenase: gldA.
(S)-2-Aminobutanoate <=> 2-Oxobutanoate. (S)-2-Aminobutanoate + 2-Oxoglutarate <=> 2-Oxobutanoate + L-Glutamate (R10991, EC 2.6.1.42). Catalysed by branched-chain amino acid aminotransferase: ilvE1.
2-Aminoethylphosphonate <=> Phosphonoacetaldehyde. 2-Aminoethylphosphonate + Oxygen + H2O <=> Phosphonoacetaldehyde + Ammonia + Hydrogen peroxide (R13389, EC 1.5.3.27). Catalysed by 2-(methylaminoethyl)phosphonate oxidase: CBOVI_10225.

Other genes on the map:
atpB (CBOVI_03945): ATP synthase subunit a [K02108]
atpF (CBOVI_03955): ATP synthase subunit b [K02109]
atpE (CBOVI_03950): ATP synthase subunit c [K02110]
atpA (CBOVI_03965): ATP synthase subunit alpha [K02111; EC 7.1.2.2, 7.2.2.1]
atpD (CBOVI_03975): ATP synthase subunit beta [K02112; EC 7.1.2.2, 7.2.2.1]
atpH (CBOVI_03960): ATP synthase subunit delta [K02113]
atpC (CBOVI_03980): ATP synthase epsilon chain [K02114]
atpG (CBOVI_03970): ATP synthase gamma chain [K02115]
ctaD (CBOVI_07905): Cytochrome c oxidase subunit 1 [K02274; EC 7.1.1.9]
ctaC (CBOVI_06810): Cytochrome c oxidase subunit 2 precursor [K02275; EC 7.1.1.9]
ctaE (CBOVI_06795): Cytochrome c oxidase subunit 3 [K02276; EC 7.1.1.9]
nagB (CBOVI_08080): Glucosamine-6-phosphate deaminase [K02564; EC 3.5.99.6]
pbpB2 (CBOVI_06670): Penicillin-binding protein PbpB [K03587; EC 3.4.16.4]
ndh (CBOVI_05970): NADH dehydrogenase [K03885; EC 1.6.5.9]
qcrC (CBOVI_06790): Menaquinol-cytochrome c reductase cytochrome c subunit [K03889; EC 7.1.1.8]
aioB (CBOVI_06785): Arsenite oxidase subunit AioB precursor [K03890; EC 7.1.1.8]
qcrB (CBOVI_06780): Menaquinol-cytochrome c reductase cytochrome b subunit [K03891; EC 7.1.1.8]
pbpA (CBOVI_00135): penicillin-binding protein A [K05364]
dacB1 (CBOVI_02455): D-alanyl-D-alanine carboxypeptidase DacB precursor [K07258; EC 3.4.16.4]
dacB2 (CBOVI_08895): D-alanyl-D-alanine carboxypeptidase DacB precursor [K07259; EC 3.4.16.4, 3.4.21.-]
pvdA1 (CBOVI_00280): L-ornithine 5-monooxygenase [K10531; EC 1.14.13.195, 1.14.13.196]
pvdA2 (CBOVI_10155): L-ornithine 5-monooxygenase [K10531; EC 1.14.13.195, 1.14.13.196]
ppsA (CBOVI_09750): polyketide synthase 13 [K12437]
aftA (CBOVI_10025): Arabinofuranosyltransferase AftA [K13686; EC 2.4.2.46]
lytR (CBOVI_02710): cell wall biosynthesis protein [K27775]

Modules complete in this genome:
Valine/isoleucine biosynthesis, pyruvate => valine / 2-oxobutanoate => isoleucine (M00019)
Serine biosynthesis, glycerate-3P => serine (M00020)
Cysteine biosynthesis, serine => cysteine (M00021)
Tetrahydrofolate biosynthesis, GTP => THF (M00126)
De novo purine biosynthesis, PRPP + glutamine => IMP (M00048)
Adenine ribonucleotide biosynthesis, IMP => ADP,ATP (M00049)
Guanine ribonucleotide biosynthesis, IMP => GDP,GTP (M00050)
Pyrimidine ribonucleotide biosynthesis, UMP => UDP/UTP,CDP/CTP (M00052)
Deoxyribonucleotide biosynthesis, ADP/GDP/CDP/UDP => dATP/dGTP/dCTP/dUTP (M00053)
beta-Oxidation, acyl-CoA synthesis (M00086)
Citrate cycle, first carbon oxidation, oxaloacetate => 2-oxoglutarate (M00010)
Citrate cycle, second carbon oxidation, 2-oxoglutarate => oxaloacetate (M00011)
Glyoxylate cycle (M00012)
Glycolysis, core module involving three-carbon compounds (M00002)
Gluconeogenesis, oxaloacetate => fructose-6P (M00003)
Pentose phosphate pathway (Pentose phosphate cycle) (M00004)
PRPP biosynthesis, ribose-5P => PRPP (M00005)
Pentose phosphate pathway, oxidative phase, glucose-6P => ribulose-5P (M00006)
Glycolysis (Embden-Meyerhof pathway), glucose => pyruvate (M00001)
Pentose phosphate pathway, non-oxidative phase, fructose-6P => ribose-5P (M00007)
Citrate cycle (TCA cycle, Krebs cycle) (M00009)
Proline biosynthesis, glutamate => proline (M00015)
Lysine biosynthesis, succinyl-DAP pathway, aspartate => lysine (M00016)
Methionine biosynthesis, aspartate => homoserine => methionine (M00017)
Threonine biosynthesis, aspartate => homoserine => threonine (M00018)
Coenzyme A biosynthesis, pantothenate => CoA (M00120)
Cytochrome bc1 complex respiratory unit (M00151)
Cytochrome c oxidase, prokaryotes (M00155)
UDP-Glc biosynthesis, Glc => UDP-Glc (M00549)
Betaine biosynthesis, choline => betaine (M00555)
Glycine cleavage system (M00621)
Galactose degradation, Leloir pathway, galactose => alpha-D-glucose-1P (M00632)
UDP-Gal biosynthesis, Gal => UDP-Gal (M00554)
Isoleucine biosynthesis, threonine => 2-oxobutanoate => isoleucine (M00570)
F-type ATPase, prokaryotes and chloroplasts (M00157)
Phosphate acetyltransferase-acetate kinase pathway, acetyl-CoA => acetate (M00579)
Leucine biosynthesis, 2-oxoisovalerate => 2-oxoisocaproate (M00432)
CAM (Crassulacean acid metabolism), dark (M00168)
Pyruvate oxidation, pyruvate => acetyl-CoA (M00307)
Arginine biosynthesis, ornithine => arginine (M00844)
dTDP-L-Rha biosynthesis, Glc-1P => dTDP-L-Rha (M00793)
Lipoic acid biosynthesis, plants and bacteria, octanoyl-ACP => dihydrolipoyl-E2/H (M00881)
Pyrimidine deoxyribonucleotide biosynthesis, UDP => dTTP (M00938)
Proline degradation, proline => glutamate (M00970)
Heme biosynthesis, bacteria, glutamyl-tRNA => coproporphyrin III => heme (M00926)
UDP-GlcNAc biosynthesis, prokaryotes, Fru-6P => UDP-GlcNAc (M00909)
UDP-MurNAc biosynthesis, Fru-6P => UDP-MurNAc (M00995)
Galactofuranan biosynthesis, decaprenyl phosphate + UDP-GlcNAc (+ dTDP-Rha/UDP-Galf) => GL-5 (M00888)
UDP-Galf biosynthesis, UDP-Glc => UDP-Galf (M01004)
GDP-Man biosynthesis, Fru-6P => GDP-Man (M01000)

Related pathways:
Glycolysis / Gluconeogenesis; Citrate cycle (TCA cycle); Pentose phosphate pathway; Pentose and glucuronate interconversions; Fructose and mannose metabolism; Galactose metabolism; Fatty acid biosynthesis; Fatty acid degradation; Ubiquinone and other terpenoid-quinone biosynthesis; Oxidative phosphorylation; Arginine biosynthesis; Purine metabolism; Pyrimidine metabolism; Alanine, aspartate and glutamate metabolism; Glycine, serine and threonine metabolism; Monobactam biosynthesis; Cysteine and methionine metabolism; Valine, leucine and isoleucine degradation; Valine, leucine and isoleucine biosynthesis; Lysine biosynthesis; Lysine degradation; Arginine and proline metabolism; Carbapenem biosynthesis; Histidine metabolism; Tyrosine metabolism; Phenylalanine metabolism; Benzoate degradation; Tryptophan metabolism; Phenylalanine, tyrosine and tryptophan biosynthesis; Novobiocin biosynthesis; Phenazine biosynthesis; beta-Alanine metabolism; Taurine and hypotaurine metabolism; Selenocompound metabolism; Cyanoamino acid metabolism; D-Amino acid metabolism; Glutathione metabolism; Starch and sucrose metabolism; Other glycan degradation; Other types of O-glycan biosynthesis; Mannose type O-glycan biosynthesis; Amino sugar and nucleotide sugar metabolism; Streptomycin biosynthesis; Polyketide sugar unit biosynthesis; Acarbose and validamycin biosynthesis; O-Antigen nucleotide sugar biosynthesis; O-Antigen repeat unit biosynthesis; Exopolysaccharide biosynthesis; Peptidoglycan biosynthesis; Teichoic acid biosynthesis; Glycerolipid metabolism; Inositol phosphate metabolism; Glycerophospholipid metabolism; Ether lipid metabolism; alpha-Linolenic acid metabolism; Sphingolipid metabolism; Pyruvate metabolism; Aminobenzoate degradation; Glyoxylate and dicarboxylate metabolism; Propanoate metabolism; Butanoate metabolism; C5-Branched dibasic acid metabolism; One carbon pool by folate; Methane metabolism; Carbon fixation by Calvin cycle; Other carbon fixation pathways; Thiamine metabolism; Riboflavin metabolism; Vitamin B6 metabolism; Nicotinate and nicotinamide metabolism; Pantothenate and CoA biosynthesis; Biotin metabolism; Lipoic acid metabolism; Folate biosynthesis; Porphyrin metabolism; Terpenoid backbone biosynthesis; Carotenoid biosynthesis; Pinene, camphor and geraniol degradation; Nitrogen metabolism; Sulfur metabolism; Caprolactam degradation; Biosynthesis of various antibiotics; Biosynthesis of unsaturated fatty acids; Biosynthesis of siderophore group nonribosomal peptides; Biosynthesis of type II polyketide products
